Anthocyanin biosynthesis in Fructilactobacillus lindneri DSM 20690 = JCM 11027
Subsystem of Lactobacillus lindneri DSM 20690 = JCM 11027 strain DSM 20690 (Tjmoutinho/Lactobacillus), a genome-scale metabolic model of Fructilactobacillus lindneri DSM 20690 = JCM 11027. It holds 6 reactions and 1 gene.
The model file names no subsystems; reactions are grouped by the subsystem or pathway that their identifiers have in BiGG, VMH, KEGG or MetaCyc, so a group may be only a fragment of its pathway.

- 4-Coumaroyl-CoA + Pelargonin <=> CoA + Pelargonidin 3-O-beta-D-glucoside 5-O-(6-coumaroyl-beta-D-glucoside) in the cytosol. hydroxycinnamoyl-CoA:anthocyanidin 3,5-diglucoside 5-O-glucoside-6'''-O-hydroxycinnamoyltransferase (EC 2.3.1.153), encoded by 1122148_._7_._peg_._183.
- Caffeoyl-CoA + Cyanin <=> CoA + Cyanidin 3-glucoside 5-caffeoylglucoside in the cytosol. hydroxycinnamoyl-CoA:anthocyanidin 3,5-diglucoside 5-O-glucoside-6'''-O-hydroxycinnamoyltransferase (EC 2.3.1.153), encoded by 1122148_._7_._peg_._183.
- Caffeoyl-CoA + Delphin <=> CoA + Delphinidin 3-glucoside 5-caffoyl-glucoside in the cytosol. hydroxycinnamoyl-CoA:anthocyanidin 3,5-diglucoside 5-O-glucoside-6'''-O-hydroxycinnamoyltransferase (EC 2.3.1.153), encoded by 1122148_._7_._peg_._183.
- 4-Coumaroyl-CoA + Delphin <=> CoA + Delphinidin 3-O-beta-D-glucoside 5-O-(6-coumaroyl-beta-D-glucoside) in the cytosol. hydroxycinnamoyl-CoA:anthocyanidin 3,5-diglucoside 5-O-glucoside-6'''-O-hydroxycinnamoyltransferase (EC 2.3.1.153), encoded by 1122148_._7_._peg_._183.
- Caffeoyl-CoA + Pelargonin <=> CoA + Pelargonidin 3-glucoside 5-caffeoylglucoside in the cytosol. hydroxycinnamoyl-CoA:anthocyanidin 3,5-diglucoside 5-O-glucoside-6'''-O-hydroxycinnamoyltransferase (EC 2.3.1.153), encoded by 1122148_._7_._peg_._183.
- 4-Coumaroyl-CoA + Cyanin <=> CoA + Cyanidin 3-O-beta-D-glucoside 5-O-(6-coumaroyl-beta-D-glucoside) in the cytosol. hydroxycinnamoyl-CoA:anthocyanidin 3,5-diglucoside 5-O-glucoside-6'''-O-hydroxycinnamoyltransferase (EC 2.3.1.153), encoded by 1122148_._7_._peg_._183.